Parvimonas micra ATCC 33270 (cgj-tang/MAMBO_MCMC_run): Glycolysis / Gluconeogenesis
Organism: Parvimonas micra ATCC 33270
13 reactions and 16 genes.
The model file names no subsystems; reactions are grouped by the subsystem or pathway that their identifiers have in BiGG, VMH, KEGG or MetaCyc, so a group may be only a fragment of its pathway.

- D-Glycerate 2-phosphate <=> H2O + Phosphoenolpyruvate in the cytosol. enolase (EC 4.2.1.11), encoded by 411465.10.peg.1409.
- ADP + H+ + Phosphoenolpyruvate => ATP + pyruvate in the cytosol. pyruvate kinase (EC 3.4.2.1), encoded by 0000000.0.peg.1258.
- beta-D-glucose 6-phosphate <=> D-Fructose 6-phosphate in the cytosol. beta-D-Glucose 6-phosphate ketol-isomerase (EC 5.3.1.9), encoded by 0000000.0.peg.367.
- ATP + D-Fructose 6-phosphate => ADP + D-Fructose 1,6-bisphosphate + H+ in the cytosol. phosphofructokinase (EC 2.7.1.11), encoded by 411465.10.peg.1257.
- D-Fructose 1,6-bisphosphate <=> Dihydroxyacetone phosphate + Glyceraldehyde 3-phosphate in the cytosol. fructose-bisphosphate aldolase (EC 4.1.2.13), encoded by 411465.10.peg.686.
- Dihydroxyacetone phosphate <=> Glyceraldehyde 3-phosphate in the cytosol. triose-phosphate isomerase (EC 5.3.1.1), encoded by 411465.10.peg.1410.
- Glyceraldehyde 3-phosphate + NAD+ + phosphate <=> 3-Phospho-D-glyceroyl phosphate + H+ + NADH in the cytosol. glyceraldehyde-3-phosphate dehydrogenase (EC 1.2.1.12), encoded by 411465.10.peg.1412.
- 3-Phospho-D-glycerate + ATP <=> 3-Phospho-D-glyceroyl phosphate + ADP in the cytosol. phosphoglycerate kinase (EC 2.7.2.3), encoded by 411465.10.peg.1411.
- D-Fructose 1,6-bisphosphate + H2O => D-Fructose 6-phosphate + phosphate in the cytosol. fructose-bisphosphatase (EC 3.1.3.11), encoded by 411465.10.peg.708.
- D-Glucose 6-phosphate <=> D-Fructose 6-phosphate in the cytosol. glucose-6-phosphate isomerase (EC 5.3.1.9), encoded by 411465.10.peg.367.
- Dihydrolipolprotein + NAD+ => H+ + Lipoylprotein + NADH in the cytosol. glycine-cleavage complex (EC 1.8.1.4), encoded by 0000000.0.peg.277 or (0000000.0.peg.277 and 0000000.0.peg.739 and 0000000.0.peg.740).
- dihydrolipoamide + NAD+ => H+ + lipoamide + NADH in the cytosol. pyruvate dehydrogenase (dihydrolipoamide dehydrogenase) (EC 1.8.1.4), encoded by 0000000.0.peg.1127 or 0000000.0.peg.337.
- D-Glycerate 2-phosphate <=> 3-Phospho-D-glycerate in the cytosol. phosphoglycerate mutase (EC 5.4.2.1), encoded by 411465.10.peg.48.

Genes: 411465.10.peg.1409, 411465.10.peg.686, 411465.10.peg.708, 0000000.0.peg.367, 411465.10.peg.1412, 0000000.0.peg.277, 0000000.0.peg.739, 0000000.0.peg.740, 0000000.0.peg.1127, 0000000.0.peg.337, 411465.10.peg.1257, 411465.10.peg.367, 411465.10.peg.1411, 411465.10.peg.48, 0000000.0.peg.1258, 411465.10.peg.1410